Reactions with no subsystem in an organism or community that the file does not name (part 2 of 2)
Subsystem of TannulataAnkara (maureencarey/paradigm), a genome-scale metabolic model of an organism or community that the file does not name. It holds 176 reactions and 52 genes.

reaction | equation | compartment | EC | gene rule | PMID
Glutamate synthase (ferrodoxin dependent) | 2-Oxoglutarate + 2 Reduced ferredoxin + L-Glutamine -> 2 Oxidized ferredoxin + 2 L-Glutamate + 2 H+ | cytosol | - | TA17305-t26_1-p1 | -
Omega-6 desaturase (18:2(9Z,12Z)/16:0) (DGDG) | Digalactosyldiacylglycerol (1-(9Z)-octadecenoyl,2-hexadecanoyl, 18:1(9Z)/16:0) + Oxidized ferredoxin + 4 NADPH + O2 -> Digalactosyldiacylglycerol (1-(9Z,12Z)-octadecadienoyl,2-hexadecanoyl, 18:2(9Z,12Z)/16:0) + Reduced ferredoxin + 2 H2O + 4 NADP+ | cytosol | - | TA17305-t26_1-p1 | -
Digalatcosyldiacylglycerol palmitate delta7-desaturase (18:2(9Z,12Z)/16:1(7Z)) | Digalactosyldiacylglycerol (1-(9Z,12Z)-octadecadienoyl,2-hexadecanoyl, 18:2(9Z,12Z)/16:0) + Oxidized ferredoxin + 4 NADPH + O2 -> Digalactosyldiacylglycerol (1-(9Z,12Z)-octadecadienoyl,2-(7Z)-hexadecenoyl, 18:2(9Z,12Z)/16:1(7Z)) + Reduced ferredoxin + 2 H2O + 4 NADP+ | cytosol | - | TA17305-t26_1-p1 | -
Omega-3 desaturase (18:3(9Z,12Z,15Z)/16:0) (DGDG) | Digalactosyldiacylglycerol (1-(9Z,12Z)-octadecadienoyl,2-hexadecanoyl, 18:2(9Z,12Z)/16:0) + Oxidized ferredoxin + 4 NADPH + O2 -> Digalactosyldiacylglycerol (1-(9Z,12Z,15Z)-octadecatrienoyl,2-hexadecanoyl, 18:3(9Z,12Z,15Z)/16:0) + Reduced ferredoxin + 2 H2O + 4 NADP+ | cytosol | - | TA17305-t26_1-p1 | -
Omega-6 desaturase (18:2(9Z,12Z)/16:2(7Z,10Z)) (DGDG) | Digalactosyldiacylglycerol (1-(9Z)-octadecenoyl,2-(7Z,10Z)-hexadecadienoyl, 18:1(9Z)/16:2(7Z,10Z)) + Oxidized ferredoxin + 4 NADPH + O2 -> Digalactosyldiacylglycerol (1-(9Z,12Z)-octadecadienoyl,2-(7Z,10Z)-hexadecadienoyl, 18:2(9Z,12Z)/16:2(7Z,10Z)) + Reduced ferredoxin + 2 H2O + 4 NADP+ | cytosol | - | TA17305-t26_1-p1 | -
Omega-3 desaturase (18:2(9Z,12Z)/16:3(7Z,10Z,13Z)) (DGDG) | Digalactosyldiacylglycerol (1-(9Z,12Z)-octadecadienoyl,2-(7Z,10Z)-hexadecadienoyl, 18:2(9Z,12Z)/16:2(7Z,10Z)) + Oxidized ferredoxin + 4 NADPH + O2 -> Digalactosyldiacylglycerol (1-(9Z,12Z)-octadecadienoyl,2-(7Z,10Z,13Z)-hexadecatrienoyl, 18:2(9Z,12Z)/16:3(7Z,10Z,13Z)) + Reduced ferredoxin + 2 H2O + 4 NADP+ | cytosol | - | TA17305-t26_1-p1 | -
Monogalatcosyldiacylglycerol 16-carbon delta4-desaturase (18:1(9Z)/16:4(4Z,7Z,10Z,13Z)) | Oxidized ferredoxin + Monogalactosyldiacylglycerol (1-(9Z)-octadecenoyl,2-(7Z,10Z,13Z)-hexadecatrienoyl, 18:1(9Z)/16:3(7Z,10Z,13Z)) + 4 NADPH + O2 -> Reduced ferredoxin + 2 H2O + Monogalactosyldiacylglycerol (1-(9Z)-octadecenoyl,2-(4Z,7Z,10Z,13Z)-hexadecatetraenoyl, 18:1(9Z)/16:4(4Z,7Z,10Z,13Z)) + 4 NADP+ | cytosol | - | TA17305-t26_1-p1 | -
Omega-6 desaturase (18:2(9Z,12Z)/16:4(4Z,7Z,10Z,13Z)) | Oxidized ferredoxin + Monogalactosyldiacylglycerol (1-(9Z)-octadecenoyl,2-(4Z,7Z,10Z,13Z)-hexadecatetraenoyl, 18:1(9Z)/16:4(4Z,7Z,10Z,13Z)) + 4 NADPH + O2 -> Reduced ferredoxin + 2 H2O + Monogalactosyldiacylglycerol (1-(9Z,12Z)-octadecadienoyl,2-(4Z,7Z,10Z,13Z)-hexadecatetraenoyl, 18:2(9Z,12Z)/16:4(4Z,7Z,10Z,13Z)) + 4 NADP+ | cytosol | - | TA17305-t26_1-p1 | -
Omega-3 desaturase (18:3(9Z,12Z,15Z)/16:4(4Z,7Z,10Z,13Z)) (MGDG) | Oxidized ferredoxin + Monogalactosyldiacylglycerol (1-(9Z,12Z)-octadecadienoyl,2-(4Z,7Z,10Z,13Z)-hexadecatetraenoyl, 18:2(9Z,12Z)/16:4(4Z,7Z,10Z,13Z)) + 4 NADPH + O2 -> Reduced ferredoxin + 2 H2O + Monogalactosyldiacylglycerol (1-(9Z,12Z,15Z)-octadecatrienoyl,2-(4Z,7Z,10Z,13Z)-hexadecatetraenoyl, 18:3(9Z,12Z,15Z)/16:4(4Z,7Z,10Z,13Z)) + 4 NADP+ | cytosol | - | TA17305-t26_1-p1 | -
Monogalatcosyldiacylglycerol 16-carbon delta4-desaturase (18:2(9Z,12Z)/16:4(4Z,7Z,10Z,13Z)) | Oxidized ferredoxin + Monogalactosyldiacylglycerol (1-(9Z,12Z)-octadecadienoyl,2-(7Z,10Z,13Z)-hexadecatrienoyl, 18:2(9Z,12Z)/16:3(7Z,10Z,13Z)) + 4 NADPH + O2 -> Reduced ferredoxin + 2 H2O + Monogalactosyldiacylglycerol (1-(9Z,12Z)-octadecadienoyl,2-(4Z,7Z,10Z,13Z)-hexadecatetraenoyl, 18:2(9Z,12Z)/16:4(4Z,7Z,10Z,13Z)) + 4 NADP+ | cytosol | - | TA17305-t26_1-p1 | -
Monogalatcosyldiacylglycerol 16-carbon delta4-desaturase (18:3(9Z,12Z,15Z)/16:4(4Z,7Z,10Z,13Z)) | Oxidized ferredoxin + Monogalactosyldiacylglycerol (1-(9Z,12Z,15Z)-octadecatrienoyl,2-(4Z,7Z,10Z)-hexadecatrienoyl, 18:3(9Z,12Z,15Z)/16:3(4Z,7Z,10Z)) + 4 NADPH + O2 -> Reduced ferredoxin + 2 H2O + Monogalactosyldiacylglycerol (1-(9Z,12Z,15Z)-octadecatrienoyl,2-(4Z,7Z,10Z,13Z)-hexadecatetraenoyl, 18:3(9Z,12Z,15Z)/16:4(4Z,7Z,10Z,13Z)) + 4 NADP+ | cytosol | - | TA17305-t26_1-p1 | -
Omega-3 desaturase (18:3(9Z,12Z,15Z)/16:0) (MGDG) | Oxidized ferredoxin + Monogalactosyldiacylglycerol (1-(9Z,12Z)-octadecadienoyl,2-hexadecanoyl, 18:2(9Z,12Z)/16:0) + 4 NADPH + O2 -> Reduced ferredoxin + 2 H2O + Monogalactosyldiacylglycerol (1-(9Z,12Z,15Z)-octadecatrienoyl,2-hexadecanoyl, 18:3(9Z,12Z,15Z)/16:0) + 4 NADP+ | cytosol | - | TA17305-t26_1-p1 | -
Omega-3 desaturase (18:3(9Z,12Z,15Z)/16:3(4Z,7Z,10Z)) (MGDG) | Oxidized ferredoxin + Monogalactosyldiacylglycerol (1-(9Z,12Z)-octadecadienoyl,2-(4Z,7Z,10Z)-hexadecatrienoyl, 18:2(9Z,12Z)/16:3(4Z,7Z,10Z)) + 4 NADPH + O2 -> Reduced ferredoxin + 2 H2O + Monogalactosyldiacylglycerol (1-(9Z,12Z,15Z)-octadecatrienoyl,2-(4Z,7Z,10Z)-hexadecatrienoyl, 18:3(9Z,12Z,15Z)/16:3(4Z,7Z,10Z)) + 4 NADP+ | cytosol | - | TA17305-t26_1-p1 | -
Omega-6 desaturase (18:2(9Z,12Z)/16:2(7Z,10Z)) (MGDG) | Oxidized ferredoxin + Monogalactosyldiacylglycerol (1-(9Z)-octadecenoyl,2-(7Z,10Z)-hexadecadienoyl, 18:1(9Z)/16:2(7Z,10Z)) + 4 NADPH + O2 -> Reduced ferredoxin + 2 H2O + Monogalactosyldiacylglycerol (1-(9Z,12Z)-octadecadienoyl,2-(7Z,10Z)-hexadecadienoyl, 18:2(9Z,12Z)/16:2(7Z,10Z)) + 4 NADP+ | cytosol | - | TA17305-t26_1-p1 | -
Monogalatcosyldiacylglycerol 16-carbon delta4-desaturase (18:2(9Z,12Z)/16:3(4Z,7Z,10Z)) | Oxidized ferredoxin + Monogalactosyldiacylglycerol (1-(9Z,12Z)-octadecadienoyl,2-(7Z,10Z)-hexadecadienoyl, 18:2(9Z,12Z)/16:2(7Z,10Z)) + 4 NADPH + O2 -> Reduced ferredoxin + 2 H2O + Monogalactosyldiacylglycerol (1-(9Z,12Z)-octadecadienoyl,2-(4Z,7Z,10Z)-hexadecatrienoyl, 18:2(9Z,12Z)/16:3(4Z,7Z,10Z)) + 4 NADP+ | cytosol | - | TA17305-t26_1-p1 | -
Omega-3 desaturase (18:2(9Z,12Z)/16:4(4Z,7Z,10Z,13Z)) | Oxidized ferredoxin + Monogalactosyldiacylglycerol (1-(9Z,12Z)-octadecadienoyl,2-(4Z,7Z,10Z)-hexadecatrienoyl, 18:2(9Z,12Z)/16:3(4Z,7Z,10Z)) + 4 NADPH + O2 -> Reduced ferredoxin + 2 H2O + Monogalactosyldiacylglycerol (1-(9Z,12Z)-octadecadienoyl,2-(4Z,7Z,10Z,13Z)-hexadecatetraenoyl, 18:2(9Z,12Z)/16:4(4Z,7Z,10Z,13Z)) + 4 NADP+ | cytosol | - | TA17305-t26_1-p1 | -
Omega-3 desaturase (18:2(9Z,12Z)/16:3(7Z,10Z,13Z)) (MGDG) | Oxidized ferredoxin + Monogalactosyldiacylglycerol (1-(9Z,12Z)-octadecadienoyl,2-(7Z,10Z)-hexadecadienoyl, 18:2(9Z,12Z)/16:2(7Z,10Z)) + 4 NADPH + O2 -> Reduced ferredoxin + 2 H2O + Monogalactosyldiacylglycerol (1-(9Z,12Z)-octadecadienoyl,2-(7Z,10Z,13Z)-hexadecatrienoyl, 18:2(9Z,12Z)/16:3(7Z,10Z,13Z)) + 4 NADP+ | cytosol | - | TA17305-t26_1-p1 | -
Omega-3 desaturase (18:3(9Z,12Z,15Z)/16:3(7Z,10Z,13Z)) (MGDG) | Oxidized ferredoxin + Monogalactosyldiacylglycerol (1-(9Z,12Z)-octadecadienoyl,2-(7Z,10Z,13Z)-hexadecatrienoyl, 18:2(9Z,12Z)/16:3(7Z,10Z,13Z)) + 4 NADPH + O2 -> Reduced ferredoxin + 2 H2O + Monogalactosyldiacylglycerol (1-(9Z,12Z,15Z)-octadecatrienoyl,2-(7Z,10Z,13Z)-hexadecatrienoyl, 18:3(9Z,12Z,15Z)/16:3(7Z,10Z,13Z)) + 4 NADP+ | cytosol | - | TA17305-t26_1-p1 | -
Omega-3 desaturase (18:3(9Z,12Z,15Z)/16:4(4Z,7Z,10Z,13Z)) (MGDG) | Oxidized ferredoxin + Monogalactosyldiacylglycerol (1-(9Z,12Z,15Z)-octadecatrienoyl,2-(7Z,10Z,13Z)-hexadecatrienoyl, 18:3(9Z,12Z,15Z)/16:3(7Z,10Z,13Z)) + 4 NADPH + O2 -> Reduced ferredoxin + 2 H2O + Monogalactosyldiacylglycerol (1-(9Z,12Z,15Z)-octadecatrienoyl,2-(4Z,7Z,10Z,13Z)-hexadecatetraenoyl, 18:3(9Z,12Z,15Z)/16:4(4Z,7Z,10Z,13Z)) + 4 NADP+ | cytosol | - | TA17305-t26_1-p1 | -
Omega-3 desaturase (18:3(9Z,12Z,15Z)/16:2(7Z,10Z)) (MGDG) | Oxidized ferredoxin + Monogalactosyldiacylglycerol (1-(9Z,12Z)-octadecadienoyl,2-(7Z,10Z)-hexadecadienoyl, 18:2(9Z,12Z)/16:2(7Z,10Z)) + 4 NADPH + O2 -> Reduced ferredoxin + 2 H2O + Monogalactosyldiacylglycerol (1-(9Z,12Z,15Z)-octadecatrienoyl,2-(7Z,10Z)-hexadecadienoyl, 18:3(9Z,12Z,15Z)/16:2(7Z,10Z)) + 4 NADP+ | cytosol | - | TA17305-t26_1-p1 | -
Omega-3 desaturase (18:3(9Z,12Z,15Z)/16:3(7Z,10Z,13Z)) (MGDG) | Oxidized ferredoxin + Monogalactosyldiacylglycerol (1-(9Z,12Z,15Z)-octadecatrienoyl,2-(7Z,10Z)-hexadecadienoyl, 18:3(9Z,12Z,15Z)/16:2(7Z,10Z)) + 4 NADPH + O2 -> Reduced ferredoxin + 2 H2O + Monogalactosyldiacylglycerol (1-(9Z,12Z,15Z)-octadecatrienoyl,2-(7Z,10Z,13Z)-hexadecatrienoyl, 18:3(9Z,12Z,15Z)/16:3(7Z,10Z,13Z)) + 4 NADP+ | cytosol | - | TA17305-t26_1-p1 | -
Monogalatcosyldiacylglycerol 16-carbon delta4-desaturase (18:3(9Z,12Z,15Z)/16:3(4Z,7Z,10Z)) | Oxidized ferredoxin + Monogalactosyldiacylglycerol (1-(9Z,12Z,15Z)-octadecatrienoyl,2-(7Z,10Z)-hexadecadienoyl, 18:3(9Z,12Z,15Z)/16:2(7Z,10Z)) + 4 NADPH + O2 -> Reduced ferredoxin + 2 H2O + Monogalactosyldiacylglycerol (1-(9Z,12Z,15Z)-octadecatrienoyl,2-(4Z,7Z,10Z)-hexadecatrienoyl, 18:3(9Z,12Z,15Z)/16:3(4Z,7Z,10Z)) + 4 NADP+ | cytosol | - | TA17305-t26_1-p1 | -
Omega-6 desaturase (18:2(9Z,12Z)/16:2(7Z,10Z)) (MGDG) | Oxidized ferredoxin + Monogalactosyldiacylglycerol (1-(9Z,12Z)-octadecadienoyl,2-(7Z)-hexadecenoyl, 18:2(9Z,12Z)/16:1(7Z)) + 4 NADPH + O2 -> Reduced ferredoxin + 2 H2O + Monogalactosyldiacylglycerol (1-(9Z,12Z)-octadecadienoyl,2-(7Z,10Z)-hexadecadienoyl, 18:2(9Z,12Z)/16:2(7Z,10Z)) + 4 NADP+ | cytosol | - | TA17305-t26_1-p1 | -
Omega-6 desaturase (18:2(9Z,12Z)/16:3(7Z,10Z,13Z)) (MGDG) | Oxidized ferredoxin + Monogalactosyldiacylglycerol (1-(9Z)-octadecenoyl,2-(7Z,10Z,13Z)-hexadecatrienoyl, 18:1(9Z)/16:3(7Z,10Z,13Z)) + 4 NADPH + O2 -> Reduced ferredoxin + 2 H2O + Monogalactosyldiacylglycerol (1-(9Z,12Z)-octadecadienoyl,2-(7Z,10Z,13Z)-hexadecatrienoyl, 18:2(9Z,12Z)/16:3(7Z,10Z,13Z)) + 4 NADP+ | cytosol | - | TA17305-t26_1-p1 | -
Phosphatidylglycerol palmitate-delta3t-desaturase (18:1(11Z)/16:1(3E)) | Oxidized ferredoxin + 4 NADPH + O2 + Phosphatidylglycerol (1-(11Z)-octadecenoyl,2-hexadecanoyl, 18:1(11Z)/16:0) -> Reduced ferredoxin + 2 H2O + 4 NADP+ + Phosphatidylglycerol (1-(11Z)-octadecenoyl,2-(3E)-hexadecenoyl, 18:1(11Z)/16:1(3E)) | cytosol | - | TA17305-t26_1-p1 | -
Phosphatidylglycerol palmitate-delta3t-desaturase (18:3(9Z,12Z,15Z)/16:1(3E)) | Oxidized ferredoxin + 4 NADPH + O2 + Phosphatidylglycerol (1-(9Z,12Z,15Z)-octadecatrienoyl,2-hexadecanoyl, 18:3(9Z,12Z,15Z)/16:0) -> Reduced ferredoxin + 2 H2O + 4 NADP+ + Phosphatidylglycerol (1-(9Z,12Z,15Z)-octadecatrienoyl,2-(3E)-hexadecenoyl, 18:3(9Z,12Z,15Z)/16:1(3E)) | cytosol | - | TA17305-t26_1-p1 | -
Pyruvate synthase | CoA + 2 Oxidized ferredoxin + 3 H+ + Pyruvate -> Acetyl-CoA + CO2 + 2 Reduced ferredoxin | cytosol | - | TA17305-t26_1-p1 | -
Omega-3 desaturase (18:3(9Z,12Z,15Z)/16:0) (SQDG) | Oxidized ferredoxin + 4 NADPH + O2 + Sulfoquinovosyldiacylglycerol (1-(9Z,12Z)-octadecadienoyl,2-hexadecanoyl, 18:2(9Z,12Z)/16:0) -> Reduced ferredoxin + 2 H2O + 4 NADP+ + Sulfoquinovosyldiacylglycerol (1-(9Z,12Z,15Z)-octadecatrienoyl,2-hexadecanoyl, 18:3(9Z,12Z,15Z)/16:0) | cytosol | - | TA17305-t26_1-p1 | -
Omega-6 desaturase (18:2(9Z,12Z)/16:0) (SQDG) | Oxidized ferredoxin + 4 NADPH + O2 + Sulfoquinovosyldiacylglycerol (1-(9Z)-octadecenoyl,2-hexadecanoyl, 18:1(9Z)/16:0) -> Reduced ferredoxin + 2 H2O + 4 NADP+ + Sulfoquinovosyldiacylglycerol (1-(9Z,12Z)-octadecadienoyl,2-hexadecanoyl, 18:2(9Z,12Z)/16:0) | cytosol | - | TA17305-t26_1-p1 | -
Phosphatidylglycerol palmitate-delta3t-desaturase (18:1(9Z)/16:1(3E)) | Oxidized ferredoxin + 4 NADPH + O2 + Phosphatidylglycerol (1-(9Z)-octadecenoyl,2-hexadecanoyl, 18:1(9Z)/16:0) -> Reduced ferredoxin + 2 H2O + 4 NADP+ + Phosphatidylglycerol (1-(9Z)-octadecenoyl,2-(3E)-hexadecenoyl, 18:1(9Z)/16:1(3E)) | cytosol | - | TA17305-t26_1-p1 | -
Omega-6 desaturase (18:1(9Z)/16:2(7Z,10Z)) (MGDG) | Oxidized ferredoxin + Monogalactosyldiacylglycerol (1-(9Z)-octadecenoyl,2-(7Z)-hexadecenoyl, 18:1(9Z)/16:1(7Z)) + 4 NADPH + O2 -> Reduced ferredoxin + 2 H2O + Monogalactosyldiacylglycerol (1-(9Z)-octadecenoyl,2-(7Z,10Z)-hexadecadienoyl, 18:1(9Z)/16:2(7Z,10Z)) + 4 NADP+ | cytosol | - | TA17305-t26_1-p1 | -
Omega-3 desaturase (18:1(9Z)/16:3(7Z,10Z,13Z)) (MGDG) | Oxidized ferredoxin + Monogalactosyldiacylglycerol (1-(9Z)-octadecenoyl,2-(7Z,10Z)-hexadecadienoyl, 18:1(9Z)/16:2(7Z,10Z)) + 4 NADPH + O2 -> Reduced ferredoxin + 2 H2O + Monogalactosyldiacylglycerol (1-(9Z)-octadecenoyl,2-(7Z,10Z,13Z)-hexadecatrienoyl, 18:1(9Z)/16:3(7Z,10Z,13Z)) + 4 NADP+ | cytosol | - | TA17305-t26_1-p1 | -
Phosphatidylglycerol palmitate-delta3t-desaturase (18:2(9Z,12Z)/16:1(3E)) | Oxidized ferredoxin + 4 NADPH + O2 + Phosphatidylglycerol (1-(9Z,12Z)-octadecadienoyl,2-hexadecanoyl, 18:2(9Z,12Z)/16:0) -> Reduced ferredoxin + 2 H2O + 4 NADP+ + Phosphatidylglycerol (1-(9Z,12Z)-octadecadienoyl,2-(3E)-hexadecenoyl, 18:2(9Z,12Z)/16:1(3E)) | cytosol | - | TA17305-t26_1-p1 | -
Omega-3 desaturase (18:3(9Z,12Z,15Z)/16:0) (PG) | Oxidized ferredoxin + 4 NADPH + O2 + Phosphatidylglycerol (1-(9Z,12Z)-octadecadienoyl,2-hexadecanoyl, 18:2(9Z,12Z)/16:0) -> Reduced ferredoxin + 2 H2O + 4 NADP+ + Phosphatidylglycerol (1-(9Z,12Z,15Z)-octadecatrienoyl,2-hexadecanoyl, 18:3(9Z,12Z,15Z)/16:0) | cytosol | - | TA17305-t26_1-p1 | -
Omega-6 desaturase (18:2(9Z,12Z)/16:0) (PG) | Oxidized ferredoxin + 4 NADPH + O2 + Phosphatidylglycerol (1-(9Z)-octadecenoyl,2-hexadecanoyl, 18:1(9Z)/16:0) -> Reduced ferredoxin + 2 H2O + 4 NADP+ + Phosphatidylglycerol (1-(9Z,12Z)-octadecadienoyl,2-hexadecanoyl, 18:2(9Z,12Z)/16:0) | cytosol | - | TA17305-t26_1-p1 | -
Glycolate dehydrogenase | Oxidized ferredoxin + Glycolate -> Reduced ferredoxin + Glyoxylate | cytosol | - | TA19250-t26_1-p1 | -
Digalatcosyldiacylglycerol 16-carbon delta4-desaturase (18:1(9Z)/16:3(4Z,7Z,10Z)) | Digalactosyldiacylglycerol (1-(9Z)-octadecenoyl,2-(7Z,10Z)-hexadecadienoyl, 18:1(9Z)/16:2(7Z,10Z)) + Oxidized ferredoxin + 4 NADPH + O2 -> Digalactosyldiacylglycerol (1-(9Z)-octadecenoyl,2-(4Z,7Z,10Z)-hexadecatrienoyl, 18:1(9Z)/16:3(4Z,7Z,10Z)) + Reduced ferredoxin + 2 H2O + 4 NADP+ | cytosol | - | TA17305-t26_1-p1 | -
Omega-6 desaturase (18:2(9Z,12Z)/16:3(4Z,7Z,10Z)) | Digalactosyldiacylglycerol (1-(9Z)-octadecenoyl,2-(4Z,7Z,10Z)-hexadecatrienoyl, 18:1(9Z)/16:3(4Z,7Z,10Z)) + Oxidized ferredoxin + 4 NADPH + O2 -> Digalactosyldiacylglycerol (1-(9Z,12Z)-octadecadienoyl,2-(4Z,7Z,10Z)-hexadecatrienoyl, 18:2(9Z,12Z)/16:3(4Z,7Z,10Z)) + Reduced ferredoxin + 2 H2O + 4 NADP+ | cytosol | - | TA17305-t26_1-p1 | -
Acyl-[acyl-carrier-protein] delta9-desaturase ((9Z)-n-C16:1) | Oxidized ferredoxin + 4 NADPH + O2 + Palmitoyl-ACP (n-C16:0ACP) -> Reduced ferredoxin + 2 H2O + Cis-hexadec-9-enoyl-[acyl-carrier protein] (n-C16:1) + 4 NADP+ | cytosol | - | TA17305-t26_1-p1 | -
Omega-6 desaturase (18:2(9Z,12Z)/16:1(9Z)) (DGDG) | Digalactosyldiacylglycerol (1-(9Z)-octadecenoyl,2-(9Z)-hexadecenoyl, 18:1(9Z)/16:1(9Z)) + Oxidized ferredoxin + 4 NADPH + O2 -> Digalactosyldiacylglycerol (1-(9Z,12Z)-octadecadienoyl,2-(9Z)-hexadecenoyl, 18:2(9Z,12Z)/16:1(9Z)) + Reduced ferredoxin + 2 H2O + 4 NADP+ | cytosol | - | TA17305-t26_1-p1 | -
Omega-6 desaturase (18:2(9Z,12Z)/16:0) (MGDG) | Oxidized ferredoxin + Monogalactosyldiacylglycerol (1-(9Z)-octadecenoyl,2-hexadecanoyl, 18:1(9Z)/16:0) + 4 NADPH + O2 -> Reduced ferredoxin + 2 H2O + Monogalactosyldiacylglycerol (1-(9Z,12Z)-octadecadienoyl,2-hexadecanoyl, 18:2(9Z,12Z)/16:0) + 4 NADP+ | cytosol | - | TA17305-t26_1-p1 | -
Monogalatcosyldiacylglycerol palmitate delta7-desaturase (18:2(9Z,12Z)/16:1(7Z)) | Oxidized ferredoxin + Monogalactosyldiacylglycerol (1-(9Z,12Z)-octadecadienoyl,2-hexadecanoyl, 18:2(9Z,12Z)/16:0) + 4 NADPH + O2 -> Reduced ferredoxin + 2 H2O + Monogalactosyldiacylglycerol (1-(9Z,12Z)-octadecadienoyl,2-(7Z)-hexadecenoyl, 18:2(9Z,12Z)/16:1(7Z)) + 4 NADP+ | cytosol | - | TA17305-t26_1-p1 | -
Monogalatcosyldiacylglycerol palmitate delta7-desaturase (18:1(9Z)/16:1(7Z)) | Oxidized ferredoxin + Monogalactosyldiacylglycerol (1-(9Z)-octadecenoyl,2-hexadecanoyl, 18:1(9Z)/16:0) + 4 NADPH + O2 -> Reduced ferredoxin + 2 H2O + Monogalactosyldiacylglycerol (1-(9Z)-octadecenoyl,2-(7Z)-hexadecenoyl, 18:1(9Z)/16:1(7Z)) + 4 NADP+ | cytosol | - | TA17305-t26_1-p1 | -
Omega-6 desaturase (18:2(9Z,12Z)/16:1(7Z)) (MGDG) | Oxidized ferredoxin + Monogalactosyldiacylglycerol (1-(9Z)-octadecenoyl,2-(7Z)-hexadecenoyl, 18:1(9Z)/16:1(7Z)) + 4 NADPH + O2 -> Reduced ferredoxin + 2 H2O + Monogalactosyldiacylglycerol (1-(9Z,12Z)-octadecadienoyl,2-(7Z)-hexadecenoyl, 18:2(9Z,12Z)/16:1(7Z)) + 4 NADP+ | cytosol | - | TA17305-t26_1-p1 | -
Digalatcosyldiacylglycerol 16-carbon delta4-desaturase (18:3(9Z,12Z,15Z)/16:3(4Z,7Z,10Z)) | Digalactosyldiacylglycerol (1-(9Z,12Z,15Z)-octadecatrienoyl,2-(7Z,10Z)-hexadecadienoyl, 18:3(9Z,12Z,15Z)/16:2(7Z,10Z)) + Oxidized ferredoxin + 4 NADPH + O2 -> Digalactosyldiacylglycerol (1-(9Z,12Z,15Z)-octadecatrienoyl,2-(4Z,7Z,10Z)-hexadecatrienoyl, 18:3(9Z,12Z,15Z)/16:3(4Z,7Z,10Z)) + Reduced ferredoxin + 2 H2O + 4 NADP+ | cytosol | - | TA17305-t26_1-p1 | -
Omega-6 desaturase (18:2(9Z,12Z)/16:1(9Z)) (MGDG) | Oxidized ferredoxin + Monogalactosyldiacylglycerol (1-(9Z)-octadecenoyl,2-(9Z)-hexadecenoyl, 18:1(9Z)/16:1(9Z)) + 4 NADPH + O2 -> Reduced ferredoxin + 2 H2O + Monogalactosyldiacylglycerol (1-(9Z,12Z)-octadecadienoyl,2-(9Z)-hexadecenoyl, 18:2(9Z,12Z)/16:1(9Z)) + 4 NADP+ | cytosol | - | TA17305-t26_1-p1 | -
Omega-6 desaturase (18:1(9Z)/16:2(7Z,10Z)) (DGDG) | Digalactosyldiacylglycerol (1-(9Z)-octadecenoyl,2-(7Z)-hexadecenoyl, 18:1(9Z)/16:1(7Z)) + Oxidized ferredoxin + 4 NADPH + O2 -> Digalactosyldiacylglycerol (1-(9Z)-octadecenoyl,2-(7Z,10Z)-hexadecadienoyl, 18:1(9Z)/16:2(7Z,10Z)) + Reduced ferredoxin + 2 H2O + 4 NADP+ | cytosol | - | TA17305-t26_1-p1 | -
L-Phenylalanine:2-oxoglutarate aminotransferase, chloroplast | L-Glutamate + Phenylpyruvate -> 2-Oxoglutarate + L-Phenylalanine | cytosol | - | TA12970-t26_1-p1 | -
Aspartate aminotransferase, glutamate forming | 3-Sulfino-L-alanine + 2-Oxoglutarate -> 3-Sulfinopyruvate + L-Glutamate | cytosol | - | TA12970-t26_1-p1 | -
Aspartate aminotransferase, cysteine forming | L-Glutamate + Mercaptopyruvate -> 2-Oxoglutarate + L-Cysteine | cytosol | - | TA12970-t26_1-p1 | -
Aspartate aminotransferase, glutamate forming, mitochondria | 3-Sulfino-L-alanine + 2-Oxoglutarate -> 3-Sulfinopyruvate + L-Glutamate | cytosol | - | TA12970-t26_1-p1 | -
Aspartate aminotransferase, cysteine forming, mitochondria | L-Glutamate + Mercaptopyruvate -> 2-Oxoglutarate + L-Cysteine | cytosol | - | TA12970-t26_1-p1 | -
generic_biomass | 0.1364 L-Alanine + 0.1349 L-Arginine + 0.6245 L-Asparagine + 0.2994 L-Aspartate + 60.01 ATP + 0.0674 L-Cysteine + 0.1353 L-Glutamine + 0.3505 L-Glutamate + 0.1827 Glycine + 0.1063 L-Histidine + 0.3566 L-Isoleucine + 0.3405 L-Leucine + 0.5124 L-Lysine + 0.1019 L-Methionine + 0.1823 L-Phenylalanine + 0.1085 L-Proline + 0.3055 L-Serine + 0.2045 L-Threonine + 0.02095 L-Tryptophan + 0.1379 L-Tyrosine + 0.203 L-Valine -> 59.81 ADP + biomass + 59.81 H+ + 59.806 Phosphate | cytosol | - | - | -
1-octadec-11-enoyl-sn-glycerol 3-phosphate O-acyltransferase ((9Z)-C18:1) (ACP substrate) | 1-octadec-11-enoyl-sn-glycerol 3-phosphate + Cis-octadec-9-enoyl-[acyl-carrier protein] ((9Z)-n-C18:1) -> Acyl carrier protein + 1-(11Z)-octadecenoyl,2-(9Z)-octadecenoyl-sn-glycerol 3-phosphate | cytosol | - | TA14465-t26_1-p1 | -
Long-chain-fatty-acid-[acyl-carrier-protein] ligase (14:0) | Acyl carrier protein + ATP + Tetradecanoate (n-C14:0) -> AMP + H+ + Myristoyl-ACP (n-C14:0ACP) + Diphosphate | cytosol | - | TA15995-t26_1-p1 | -
Long-chain-fatty-acid-[acyl-carrier-protein] ligase (16:1(9Z)) | Acyl carrier protein + ATP + Hexadecenoate (n-C16:1) -> AMP + H+ + Cis-hexadec-9-enoyl-[acyl-carrier protein] (n-C16:1) + Diphosphate | cytosol | - | TA15995-t26_1-p1 | -
1-octadecanoyl-sn-glycerol 3-phosphate O-acyltransferase ((9Z)-C18:1) (ACP substrate) | 1-octadecanoyl-sn-glycerol 3-phosphate + Cis-octadec-9-enoyl-[acyl-carrier protein] ((9Z)-n-C18:1) -> Acyl carrier protein + 1-octadecanoyl,2-(9Z)-octadecenoyl-sn-glycerol 3-phosphate | cytosol | - | TA14465-t26_1-p1 | -
1-octadec-9-enoyl-sn-glycerol 3-phosphateO-acyltransferase ((9Z)-C18:1) (ACP substrate) | 1-octadec-9-enoyl-sn-glycerol 3-phosphate + Cis-octadec-9-enoyl-[acyl-carrier protein] ((9Z)-n-C18:1) -> Acyl carrier protein + 1,2-di-(9Z)-octadecenoyl-sn-glycerol 3-phosphate | cytosol | - | TA14465-t26_1-p1 | -
Cytochrome c oxidase, synechocystis (2 protons) | 0.5 O2 + 2 Plastocyanin(Cu+) -> H2O + 2 H+ + 2 Plastocyanin(Cu2+) | cytosol | - | Tap370b08_._q2ca38_._01-t26_1-p1 | -
Ubiquinol-cytochrome c oxidoreductase Complex III | 2 Ferricytochrome c + 2 H+ + Ubiquinol-8 -> 2 Ferrocytochrome c C42H53FeN8O6S2 + Ubiquinone-8 | cytosol | - | (TA08150-t26_1-p1 and TA10085-t26_1-p1) or (TA10085-t26_1-p1 and TA12950-t26_1-p1) | -
Cytochrome c oxidase  mitochondrial | 4 Ferrocytochrome c C42H53FeN8O6S2 + 6 H+ + O2 -> 4 Ferricytochrome c + 2 H2O | cytosol | - | (TA02790-t26_1-p1 and TA12950-t26_1-p1 and Tap370b08_._q2ca38_._01-t26_1-p1) or (TA02790-t26_1-p1 and Tap370b08_._q2ca38_._01-t26_1-p1) | -
D-lactate dehydrogenase (cytochrome) | 2 Ferricytochrome c + D-Lactate -> 2 Ferrocytochrome c C42H53FeN8O6S2 + 2 H+ + Pyruvate | cytosol | - | TA08150-t26_1-p1 or TA12950-t26_1-p1 | -
Cytochrome c oxidase Complex IV | 4 Ferrocytochrome c C42H53FeN8O6S2 + 8 H+ + O2 -> 4 Ferricytochrome c + 2 H2O | cytosol | - | (TA08150-t26_1-p1 and TA20025-t26_1-p1) or (TA12950-t26_1-p1 and TA20025-t26_1-p1) | -
L-lactate dehydrogenase (cytochrome) | 2 Ferricytochrome c + L-Lactate -> 2 Ferrocytochrome c C42H53FeN8O6S2 + 2 H+ + Pyruvate | cytosol | - | TA08150-t26_1-p1 or TA12950-t26_1-p1 | -
Cytochrome c peroxidase  mitochondrial | 2 Ferrocytochrome c C42H53FeN8O6S2 + Hydrogen peroxide -> 2 Ferricytochrome c + 2 H2O | cytosol | - | TA08150-t26_1-p1 or TA12950-t26_1-p1 | -
D lactate dehydrogenase  mitochondrial | 2 Ferricytochrome c + D-Lactate -> 2 Ferrocytochrome c C42H53FeN8O6S2 + Pyruvate | cytosol | - | TA12950-t26_1-p1 | -
Ubiquinol 6 cytochrome c reductase | 2 Ferricytochrome c + 1.5 H+ + Ubiquinol 6 -> 2 Ferrocytochrome c C42H53FeN8O6S2 + Ubiquinone 6 | cytosol | - | (TA08150-t26_1-p1 and TA10085-t26_1-p1 and TA12950-t26_1-p1 and TA19130-t26_1-p1 and Tap370b08_._q2ca38_._03c-t26_1-p1) or (TA08150-t26_1-p1 and TA10085-t26_1-p1 and TA19130-t26_1-p1 and Tap370b08_._q2ca38_._03c-t26_1-p1) | -
D lactate dehydrogenase  cytosolicmitochondrial | 2 Ferricytochrome c + D-Lactate -> 2 Ferrocytochrome c C42H53FeN8O6S2 + Pyruvate | cytosol | - | TA12950-t26_1-p1 | -